# Biosynthesis of unsaturated fatty acids - Citrobacter sp. CFNIH10
KEGG pathway cir01040
Organism: Citrobacter sp. CFNIH10 (Prokaryotes > Bacteria > Enterobacteria > Citrobacter)
The steps and any description are KEGG's general ones. This genome's genes are matched to them by orthology.
Class: Metabolism > Lipid metabolism

## Reactions
Palmitoyl-CoA => Hexadecanoic acid. Palmitoyl-CoA + H2O <=> CoA + Hexadecanoic acid (R01274, EC 3.1.2.2, 3.1.2.20, 3.1.2.-). Catalysed by acyl-CoA thioesterase I: C2U53_16145; acyl-CoA thioesterase II: C2U53_15880; acyl-CoA thioesterase: C2U53_23245.
